One subsystem of Halo_GEM_v2 (Halo-GEM), a genome-scale metabolic model of an organism that the file does not name: 5 reactions and 9 genes.

1. Methylglyoxal synthase, EC 4.2.3.3
   Dihydroxyacetone phosphate -> Phosphate + Methylglyoxal  (cytosol)
   Genes: TD01GL001410
   Rhea 17937, 17938; KEGG R01016; MetaNetX MNXR101551

2. Lactoylglutathione lyase, EC 4.4.1.5
   Reduced glutathione + Methylglyoxal -> (R)-S-Lactoylglutathione  (cytosol)
   Genes: TD01GL000224 or TD01GL000551
   Rhea 19069, 19070; KEGG R02530; MetaNetX MNXR100355

3. Hydroxyacylglutathione hydrolase, EC 3.1.2.6
   H2O + (R)-S-Lactoylglutathione -> D-Lactate + Reduced glutathione + H+  (cytosol)
   Genes: TD01GL001769 or TD01GL002897
   Rhea 25245, 25246; KEGG R01736; MetaNetX MNXR100353

4. Aldose reductase (methylglyoxal), EC 1.1.1.-
   Methylglyoxal + NADPH + H+ -> Acetol cytosol + NADP+  (cytosol)
   Genes: TD01GL000967 or TD01GL000396 or TD01GL000777
   Rhea 27986, 27987; KEGG R02528; MetaNetX MNXR95788

5. Aldose reductase (methylglyoxal) (nadh)
   Methylglyoxal + NADH + H+ -> Acetol cytosol + NAD+  (cytosol)
   Genes: TD01GL001819

Subsystem: Methylglyoxal Metabolism